A KEGG organism pathway
Organism: Porphyromonas gingivalis W83 (Prokaryotes > Bacteria > Bacteroidota > Porphyromonas)
Derived from the reference map by orthology, which does not show that the pathway is active here.

Genes
* mutS (PG_0095): DNA mismatch repair protein MutS [K03555]
* PG_0384: MutS2 family protein [K07456]
* PG_1072: MutS family protein [K07456]
* mutL (PG_0412): DNA mismatch repair protein MutL [K03572]
* PG_1038: ATP-dependent DNA helicase UvrD/PcrA/Rep Family [K03657; EC 5.6.2.4]
* xseA (PG_1128): exodeoxyribonuclease VII, large subunit [K03601; EC 3.1.11.6]
* PG_1433: hydrolase [K03602; EC 3.1.11.6]
* recJ (PG_0054): single-stranded-DNA-specific exonuclease RecJ [K07462; EC 3.1.-.-]
* ssb (PG_0271): single-stranded binding protein [K03111]
* dnaE (PG_0035): DNA polymerase III, alpha subunit [K02337; EC 2.7.7.7]
* dnaN (PG_1853): DNA polymerase III, beta subunit [K02338; EC 2.7.7.7]
* dnaX (PG_1418): DNA polymerase III, gamma and tau subunits [K02343; EC 2.7.7.7]
* PG_0949: conserved hypothetical protein [K02340; EC 2.7.7.7]
* PG_0932: DNA polymerase III, delta prime subunit, putative [K02341; EC 2.7.7.7]
* PG_0223: exonuclease [K02342; EC 2.7.7.7]
* PG_1852: exonuclease [K02342; EC 2.7.7.7]
* ligA (PG_1253): DNA ligase, NAD-dependent [K01972; EC 6.5.1.2]

The pathway described above: Mismatch repair - Porphyromonas gingivalis W83
KEGG pathway pgi03430
Class: Genetic Information Processing > Replication and repair
